Nucleotide metabolism - Candidate division WWE3 bacterium RAAC2_WWE3_1
KEGG pathway wwe01232
Organism: Candidate division WWE3 bacterium RAAC2_WWE3_1 (Prokaryotes > Bacteria > Bacteria incertae sedis > Bacteria candidate phyla)
The steps and any description are KEGG's general ones. This genome's genes are matched to them by orthology.
Class: Pathway map

Deoxyribonucleotide biosynthesis, ADP/GDP/CDP/UDP => dATP/dGTP/dCTP/dUTP (module M00053, partly present):
(1) ADP => dADP. dADP + Thioredoxin disulfide + H2O <=> Thioredoxin + ADP (R02017, EC 1.17.4.1). Catalysed by ribonucleoside-diphosphate reductase alpha chain: P147_WWE3C01G0166.
(2) dADP <=> dATP. ATP + dADP <=> ADP + dATP (R01137, EC 2.7.4.6). Catalysed by nucleoside-diphosphate kinase: P147_WWE3C01G0592.
(3) New starting compound: GDP => dGDP. dGDP + Thioredoxin disulfide + H2O <=> GDP + Thioredoxin (R02019, EC 1.17.4.1). Catalysed by ribonucleoside-diphosphate reductase alpha chain: P147_WWE3C01G0166.
(4) dGDP <=> dGTP. ATP + dGDP <=> ADP + dGTP (R01857, EC 2.7.4.6). Catalysed by nucleoside-diphosphate kinase: P147_WWE3C01G0592.
(5) New starting compound: CDP => dCDP. dCDP + Thioredoxin disulfide + H2O <=> Thioredoxin + CDP (R02024, EC 1.17.4.1). Catalysed by ribonucleoside-diphosphate reductase alpha chain: P147_WWE3C01G0166.
(6) dCDP <=> dCTP. ATP + dCDP <=> ADP + dCTP (R02326, EC 2.7.4.6). Catalysed by nucleoside-diphosphate kinase: P147_WWE3C01G0592.
(7) New starting compound: UDP <=> dUDP. dUDP + Thioredoxin disulfide + H2O <=> Thioredoxin + UDP (R02018, EC 1.17.4.1). Catalysed by ribonucleoside-diphosphate reductase alpha chain: P147_WWE3C01G0166.
(8) dUDP <=> dUTP. ATP + dUDP <=> ADP + dUTP (R02331, EC 2.7.4.6). Catalysed by nucleoside-diphosphate kinase: P147_WWE3C01G0592.

Adenine ribonucleotide biosynthesis, IMP => ADP,ATP (module M00049, partly present):
(1) IMP => N6-(1,2-Dicarboxyethyl)-AMP. Reaction R01135. No gene is listed for this step.
(2) N6-(1,2-Dicarboxyethyl)-AMP => AMP. Reaction R01083. No gene is listed for this step.
(3) AMP <=> ADP. ATP + AMP <=> 2 ADP (R00127, EC 2.7.4.3). Catalysed by adenylate kinase: P147_WWE3C01G0080, P147_WWE3C01G0591.
(4) ADP <=> ATP. ATP + NDP <=> ADP + Nucleoside triphosphate (R00331, EC 2.7.4.6). Catalysed by nucleoside-diphosphate kinase: P147_WWE3C01G0592.

Guanine ribonucleotide biosynthesis, IMP => GDP,GTP (module M00050, partly present):
(1) IMP => Xanthosine 5'-phosphate. IMP + NAD+ + H2O <=> Xanthosine 5'-phosphate + NADH + H+ (R01130, EC 1.1.1.205). Catalysed by IMP dehydrogenase: P147_WWE3C01G0483.
(2) Xanthosine 5'-phosphate => GMP. Reaction R01230 or R01231. No gene is listed for this step.
(3) GMP <=> GDP. Reaction R00332. No gene is listed for this step.
(4) GDP <=> GTP. ATP + GDP <=> ADP + GTP (R00330, EC 2.7.4.6). Catalysed by nucleoside-diphosphate kinase: P147_WWE3C01G0592.

Further reactions:
  dTMP => dTDP. ATP + dTMP <=> ADP + dTDP (R02094, EC 2.7.4.9). Catalysed by dTMP kinase: P147_WWE3C01G0290.
  dTDP <=> dTTP. ATP + dTDP <=> ADP + dTTP (R02093, EC 2.7.4.6). Catalysed by nucleoside-diphosphate kinase: P147_WWE3C01G0592.
  UDP <=> UTP. ATP + UDP <=> ADP + UTP (R00156, EC 2.7.4.6). Catalysed by nucleoside-diphosphate kinase: P147_WWE3C01G0592.
  CTP <=> CDP. ATP + CDP <=> ADP + CTP (R00570, EC 2.7.4.6). Catalysed by nucleoside-diphosphate kinase: P147_WWE3C01G0592.
  dUMP => dUDP. ATP + dUMP <=> ADP + dUDP (R02098, EC 2.7.4.9). Catalysed by dTMP kinase: P147_WWE3C01G0290.
  dCTP => dUTP. dCTP + H2O <=> dUTP + Ammonia (R02325, EC 3.5.4.13). Catalysed by dCTP deaminase: P147_WWE3C01G0395, P147_WWE3C01G0396.
  dIDP <=> dITP. ATP + dIDP <=> ADP + dITP (R03530, EC 2.7.4.6). Catalysed by nucleoside-diphosphate kinase: P147_WWE3C01G0592.
  IDP <=> ITP. ATP + IDP <=> ADP + ITP (R00722, EC 2.7.4.6). Catalysed by nucleoside-diphosphate kinase: P147_WWE3C01G0592.
  dAMP <=> dADP. ATP + dAMP <=> ADP + dADP (R01547, EC 2.7.4.3). Catalysed by adenylate kinase: P147_WWE3C01G0080, P147_WWE3C01G0591.
